Heme synthesis in Escherichia coli 53638
Subsystem of AGORA2 Escherichia coli 53638, a genome-scale metabolic model of Escherichia coli 53638, version 2.01. It holds 9 reactions and 8 genes.

1. Ferrochelatase, Cytosol
   Fe2+ + Protoporphyrin => 2 H+ + Protoheme  (cytosol)
   Genes: EC53638_RS04180

2. Heme O synthase, EC 2.5.1.-
   Farnesyl diphosphate + H2O + Protoheme => Heme O + Diphosphate  (cytosol)
   Genes: EC53638_RS04420

3. glutamate-1-semialdehyde aminotransferase, EC 5.4.3.8
   L-Glutamate 1-semialdehyde <=> 5-Amino-4-oxopentanoate  (cytosol)
   Genes: EC53638_RS06055

4. Porphobilinogen Synthase, EC 4.2.1.24
   2 5-Amino-4-oxopentanoate => 2 H2O + H+ + Porphobilinogen  (cytosol)
   Genes: EC53638_RS04720

5. Hydroxymethylbilane Synthase, EC 2.5.1.61, 4.3.1.8
   H2O + 4 Porphobilinogen => Hydroxymethylbilane + 4 Ammonium  (cytosol)
   Genes: EC53638_RS10090

6. Uroporphyrinogen-Iii Synthase, EC 4.2.1.75
   Hydroxymethylbilane => H2O + Uroporphyrinogen III  (cytosol)
   Genes: EC53638_RS10095

7. Uroporphyrinogen Decarboxylase (Uroporphyrinogen Iii), EC 4.1.1.37
   4 H+ + Uroporphyrinogen III => 4 CO2 + Coproporphyrinogen III  (cytosol)
   Genes: EC53638_RS08845

8. Coproporphyrinogen Oxidase (O2 Required), EC 1.3.3.3
   Coproporphyrinogen III + 2 H+ + O2 => 2 CO2 + 2 H2O + Protoporphyrinogen IX  (cytosol)
   Genes: EC53638_RS17605

9. uroporphyrinogen decarboxylase (uroporphyrinogen I), EC 4.1.1.37
   UroporphyrinogenI + 4 H+ => 4 CO2 + Coproporphyrinogen I  (cytosol)
   Genes: EC53638_RS08845